Pathway: Metabolic pathways - Cupriavidus pauculus (part 4 of 9)
KEGG pathway cpau01100
Organism: Cupriavidus pauculus (Prokaryotes > Bacteria > Betaproteobacteria > Cupriavidus)
Derived from the reference map by orthology, which does not show that the pathway is active here.

[Guanine ribonucleotide degradation, GMP => Urate (module M00959, complete in this genome)]
Step 2: Guanosine <=> Guanine. Guanosine + Orthophosphate <=> Guanine + alpha-D-Ribose 1-phosphate (R02147, EC 2.4.2.1). Catalysed by purine-nucleoside/S-methyl-5'-thioadenosine phosphorylase / adenosine deaminase: pgeF; purine/pyrimidine-nucleoside phosphorylase: EHF44_08545.
Step 3: Guanine <=> Xanthine. Guanine + H2O <=> Xanthine + Ammonia (R01676, EC 3.5.4.3). Catalysed by guanine deaminase: guaD (EHF44_17925), guaD (EHF44_20165), EHF44_21275.
Step 4: Xanthine <=> Urate. Reaction R02103 (EHF44_21440, EHF44_22880, EHF44_25985, EHF44_21435, EHF44_22875, EHF44_25990, xdhA, xdhB, EHF44_21430, EHF44_22870, EHF44_25995), as in step 7 of module M00958.

[UDP-MurNAc biosynthesis, anhMurNAc => UDP-MurNAc (module M00996, complete in this genome)]
Step 1: 1,6-Anhydro-N-acetyl-beta-muramate <=> N-Acetylmuramic acid 6-phosphate. ATP + 1,6-Anhydro-N-acetyl-beta-muramate + H2O <=> ADP + N-Acetylmuramic acid 6-phosphate (R12755, EC 2.7.1.170). Catalysed by anhydro-N-acetylmuramic acid kinase: EHF44_03320.
Step 2: N-Acetylmuramic acid 6-phosphate <=> N-Acetylmuramate. N-Acetylmuramic acid 6-phosphate + H2O <=> N-Acetylmuramate + Orthophosphate (R11785, EC 3.1.3.105). Catalysed by N-acetyl-D-muramate 6-phosphate phosphatase: gph (EHF44_02075).
Step 3: N-Acetylmuramate <=> N-Acetylmuramic acid alpha-1-phosphate. N-Acetylmuramate + ATP <=> N-Acetylmuramic acid alpha-1-phosphate + ADP (R11024, EC 2.7.1.221). Catalysed by N-acetylmuramate 1-kinase: EHF44_03210.
Step 4: N-Acetylmuramic acid alpha-1-phosphate <=> UDP-N-acetylmuramate. N-Acetylmuramic acid alpha-1-phosphate + UTP <=> UDP-N-acetylmuramate + Diphosphate (R11025, EC 2.7.7.99). Catalysed by N-acetyl-alpha-D-muramate 1-phosphate uridylyltransferase: EHF44_03225.

[Serine biosynthesis, glycerate-3P => serine (module M00020, complete in this genome)]
Step 1: 3-Phospho-D-glycerate <=> 3-Phosphonooxypyruvate. 3-Phospho-D-glycerate + NAD+ <=> 3-Phosphonooxypyruvate + NADH + H+ (R01513, EC 1.1.1.95). Catalysed by D-3-phosphoglycerate dehydrogenase / 2-oxoglutarate reductase: EHF44_05550, EHF44_18860, EHF44_26495, EHF44_27665.
Step 2: 3-Phosphonooxypyruvate <=> O-Phospho-L-serine. O-Phospho-L-serine + 2-Oxoglutarate <=> 3-Phosphonooxypyruvate + L-Glutamate (R04173, EC 2.6.1.52). Catalysed by phosphoserine aminotransferase: serC (EHF44_02050).
Step 3: O-Phospho-L-serine <=> L-Serine. O-Phospho-L-serine + H2O <=> L-Serine + Orthophosphate (R00582, EC 3.1.3.3). Catalysed by phosphoserine phosphatase: serB (EHF44_15210).

[Phenylalanine biosynthesis, chorismate => phenylpyruvate => phenylalanine (module M00024, complete in this genome)]
Step 1: Chorismate <=> Prephenate (R01715, EC 5.4.99.5). Catalysed by chorismate mutase / prephenate dehydratase: pheA (EHF44_02045).
Step 2: Prephenate <=> Phenylpyruvate. Prephenate <=> Phenylpyruvate + H2O + CO2 (R01373, EC 4.2.1.51). Catalysed by chorismate mutase / prephenate dehydratase: pheA.
Step 3: Phenylpyruvate <=> L-Phenylalanine. L-Phenylalanine + 2-Oxoglutarate <=> Phenylpyruvate + L-Glutamate (R00694, EC 2.6.1.1, 2.6.1.57, 2.6.1.9). Catalysed by aspartate aminotransferase: EHF44_27710; histidinol-phosphate aminotransferase: EHF44_02040, EHF44_07050; aromatic-amino-acid transaminase: EHF44_17280, EHF44_24720.

[Proline biosynthesis, glutamate => proline (module M00015, complete in this genome)]
Step 1: L-Glutamate <=> L-Glutamyl 5-phosphate. ATP + L-Glutamate <=> ADP + L-Glutamyl 5-phosphate (R00239, EC 2.7.2.11). Catalysed by glutamate 5-kinase: EHF44_07865.
Step 2: L-Glutamyl 5-phosphate <=> L-Glutamate 5-semialdehyde. L-Glutamate 5-semialdehyde + Orthophosphate + NADP+ <=> L-Glutamyl 5-phosphate + NADPH + H+ (R03313, EC 1.2.1.41). Catalysed by glutamate-5-semialdehyde dehydrogenase: EHF44_08210.
Step 3: L-Glutamate 5-semialdehyde <=> (S)-1-Pyrroline-5-carboxylate. L-Glutamate 5-semialdehyde <=> (S)-1-Pyrroline-5-carboxylate + H2O (R03314). Non-enzymatic.
Step 4: (S)-1-Pyrroline-5-carboxylate <=> L-Proline. L-Proline + NADP+ <=> (S)-1-Pyrroline-5-carboxylate + NADPH + H+ (R01251, EC 1.5.1.2). Catalysed by pyrroline-5-carboxylate reductase: EHF44_08370.

[UDP-Glc biosynthesis, Glc => UDP-Glc (module M00549, complete in this genome)]
Step 1: alpha-D-Glucose <=> alpha-D-Glucose 6-phosphate. ATP + alpha-D-Glucose <=> ADP + alpha-D-Glucose 6-phosphate (R01786, EC 2.7.1.2). Catalysed by glucokinase: EHF44_21710.
Step 2: alpha-D-Glucose 6-phosphate <=> D-Glucose 1-phosphate. D-Glucose 1-phosphate <=> alpha-D-Glucose 6-phosphate (R00959, EC 5.4.2.2). Catalysed by phosphomannomutase / phosphoglucomutase: EHF44_09335.
Step 3: D-Glucose 1-phosphate <=> UDP-glucose. UTP + D-Glucose 1-phosphate <=> Diphosphate + UDP-glucose (R00289, EC 2.7.7.9). Catalysed by UTP--glucose-1-phosphate uridylyltransferase: galU (EHF44_09865).

[Phosphatidylethanolamine (PE) biosynthesis, PA => PS => PE (module M00093, complete in this genome)]
Step 1: Phosphatidate <=> CDP-diacylglycerol. CTP + Phosphatidate <=> Diphosphate + CDP-diacylglycerol (R01799, EC 2.7.7.41). Catalysed by phosphatidate cytidylyltransferase: EHF44_13175.
Step 2: CDP-diacylglycerol <=> Phosphatidylserine. CDP-diacylglycerol + L-Serine <=> CMP + Phosphatidylserine (R01800, EC 2.7.8.8). Catalysed by CDP-diacylglycerol---serine O-phosphatidyltransferase: pssA (EHF44_17805), EHF44_25000.
Step 3: Phosphatidylserine <=> Phosphatidylethanolamine. Phosphatidylserine <=> Phosphatidylethanolamine + CO2 (R02055, EC 4.1.1.65). Catalysed by phosphatidylserine decarboxylase: EHF44_17810.

[Arginine biosynthesis, ornithine => arginine (module M00844, complete in this genome)]
Step 1: Carbamoyl phosphate + L-Ornithine <=> L-Citrulline. Carbamoyl phosphate + L-Ornithine <=> Orthophosphate + L-Citrulline (R01398, EC 2.1.3.3). Catalysed by ornithine carbamoyltransferase: argF (EHF44_08540).
Step 2: L-Citrulline + L-Aspartate <=> N-(L-Arginino)succinate. ATP + L-Citrulline + L-Aspartate <=> AMP + Diphosphate + N-(L-Arginino)succinate (R01954, EC 6.3.4.5). Catalysed by argininosuccinate synthase: EHF44_22335.
Step 3: N-(L-Arginino)succinate <=> L-Arginine + Fumarate. N-(L-Arginino)succinate <=> Fumarate + L-Arginine (R01086, EC 4.3.2.1). Catalysed by argininosuccinate lyase: argH (EHF44_09110), argH (EHF44_26450).

[GDP-Man biosynthesis, Fru-6P => GDP-Man (module M01000, complete in this genome)]
Step 1: D-Fructose 6-phosphate <=> D-Mannose 6-phosphate. D-Mannose 6-phosphate <=> D-Fructose 6-phosphate (R00772, EC 5.3.1.8). Catalysed by mannose-1-phosphate guanylyltransferase / mannose-6-phosphate isomerase: EHF44_16205, EHF44_21885.
Step 2: D-Mannose 6-phosphate <=> D-Mannose 1-phosphate (R01818, EC 5.4.2.8). Catalysed by phosphomannomutase / phosphoglucomutase: EHF44_09335.
Step 3: D-Mannose 1-phosphate <=> GDP-mannose. GTP + D-Mannose 1-phosphate <=> Diphosphate + GDP-mannose (R00885, EC 2.7.7.13). Catalysed by mannose-1-phosphate guanylyltransferase / mannose-6-phosphate isomerase: EHF44_16205, EHF44_21885.

[Glutathione biosynthesis, glutamate => glutathione (module M00118, complete in this genome)]
Step 1: L-Glutamate <=> gamma-L-Glutamyl-L-cysteine. ATP + L-Glutamate + L-Cysteine <=> ADP + Orthophosphate + gamma-L-Glutamyl-L-cysteine (R00894, EC 6.3.2.2). Catalysed by glutamate---cysteine ligase: gshA (EHF44_04170); glutamate---cysteine ligase / carboxylate-amine ligase: EHF44_06035.
Step 2: gamma-L-Glutamyl-L-cysteine <=> Glutathione. ATP + gamma-L-Glutamyl-L-cysteine + Glycine <=> ADP + Orthophosphate + Glutathione (R00497, EC 6.3.2.3). Catalysed by glutathione synthase: EHF44_04165.

[Phosphate acetyltransferase-acetate kinase pathway, acetyl-CoA => acetate (module M00579, complete in this genome)]
Step 1: Acetyl-CoA <=> Acetyl phosphate. Acetyl-CoA + Orthophosphate <=> CoA + Acetyl phosphate (R00230, EC 2.3.1.8). Catalysed by phosphate acetyltransferase: EHF44_02580.
Step 2: Acetyl phosphate <=> Acetate. ATP + Acetate <=> ADP + Acetyl phosphate (R00315, EC 2.7.2.1). Catalysed by acetate kinase: EHF44_02585.

[Proline degradation, proline => glutamate (module M00970, complete in this genome)]
Step 1: L-Proline <=> (S)-1-Pyrroline-5-carboxylate. L-Proline + Quinone <=> (S)-1-Pyrroline-5-carboxylate + Hydroquinone (R01253, EC 1.5.5.2). Catalysed by RHH-type transcriptional regulator, proline utilization regulon repressor / proline dehydrogenase / delta 1-pyrroline-5-carboxylate dehydrogenase: EHF44_06005.
Step 2: (S)-1-Pyrroline-5-carboxylate <=> L-Glutamate 5-semialdehyde. L-Glutamate 5-semialdehyde <=> (S)-1-Pyrroline-5-carboxylate + H2O (R03314). Non-enzymatic.
Step 3: L-Glutamate 5-semialdehyde <=> L-Glutamate. L-Glutamate 5-semialdehyde + NADP+ + H2O <=> L-Glutamate + NADPH + H+ (R13148, EC 1.2.1.88). Catalysed by RHH-type transcriptional regulator, proline utilization regulon repressor / proline dehydrogenase / delta 1-pyrroline-5-carboxylate dehydrogenase: EHF44_06005.

[GDP-L-Fuc biosynthesis, GDP-Man => GDP-L-Fuc (module M01016, complete in this genome)]
Step 1: GDP-mannose <=> GDP-4-dehydro-6-deoxy-D-mannose. GDP-mannose <=> GDP-4-dehydro-6-deoxy-D-mannose + H2O (R00888, EC 4.2.1.47). Catalysed by GDPmannose 4,6-dehydratase: gmd (EHF44_21985).
Step 2: GDP-4-dehydro-6-deoxy-D-mannose <=> GDP-L-fucose. GDP-L-fucose + NADP+ <=> GDP-4-dehydro-6-deoxy-D-mannose + NADPH + H+ (R05692, EC 1.1.1.271). Catalysed by GDP-L-fucose synthase: EHF44_21980.

[Pentose phosphate pathway (Pentose phosphate cycle) (module M00004, partly present)]
Step 1: beta-D-Glucose 6-phosphate <=> D-Glucono-1,5-lactone 6-phosphate. Reaction R02736 (zwf), as in step 1 of module M00008. Alternatively: beta-D-Glucose 6-phosphate + NAD+ <=> D-Glucono-1,5-lactone 6-phosphate + NADH + H+ (R10907, EC 1.1.1.363). Catalysed by glucose-6-phosphate 1-dehydrogenase: zwf.
Step 2: D-Glucono-1,5-lactone 6-phosphate <=> 6-Phospho-D-gluconate. Reaction R02035 (pgl), as in step 2 of module M00008.
Step 3: 6-Phospho-D-gluconate <=> D-Ribulose 5-phosphate. Reaction R01528 or R10221. No gene is listed for this step.
Step 4: D-Ribulose 5-phosphate <=> D-Xylulose 5-phosphate. Reaction R01529 (EHF44_07465), as in step 4 of module M00007.
Step 5: From the product of step 3: D-Ribulose 5-phosphate <=> D-Ribose 5-phosphate. Reaction R01056 (rpiA), as in step 5 of module M00007.
Step 6: D-Ribose 5-phosphate + D-Xylulose 5-phosphate <=> Sedoheptulose 7-phosphate + D-Glyceraldehyde 3-phosphate. Reaction R01641 (tkt, EHF44_27375, EHF44_27380), as in step 3 of module M00007.
Step 7: Sedoheptulose 7-phosphate + D-Glyceraldehyde 3-phosphate <=> D-Erythrose 4-phosphate + D-Fructose 6-phosphate. Reaction R08575 (tal), as in step 2 of module M00007.
Step 8: D-Erythrose 4-phosphate + D-Xylulose 5-phosphate <=> D-Fructose 6-phosphate + D-Glyceraldehyde 3-phosphate. Reaction R01067 (tkt, EHF44_27375, EHF44_27380), as in step 1 of module M00007.
Step 9: D-Fructose 6-phosphate <=> alpha-D-Glucose 6-phosphate. alpha-D-Glucose 6-phosphate <=> D-Fructose 6-phosphate (R13199, EC 5.3.1.9). Catalysed by glucose-6-phosphate isomerase: EHF44_14910.
Step 10: alpha-D-Glucose 6-phosphate <=> beta-D-Glucose 6-phosphate (R02739, EC 5.3.1.9). Catalysed by glucose-6-phosphate isomerase: EHF44_14910.

[KDO2-lipid A biosynthesis, Raetz pathway, LpxL-LpxM type (module M00060, partly present)]
Step 1: UDP-N-acetyl-alpha-D-glucosamine <=> UDP-3-O-(3-hydroxytetradecanoyl)-N-acetylglucosamine. (3R)-3-Hydroxytetradecanoyl-[acyl-carrier protein] + UDP-N-acetyl-alpha-D-glucosamine <=> Acyl-carrier protein + UDP-3-O-(3-hydroxytetradecanoyl)-N-acetylglucosamine (R04567, EC 2.3.1.129). Catalysed by UDP-N-acetylglucosamine acyltransferase: EHF44_13210.
Step 2: UDP-3-O-(3-hydroxytetradecanoyl)-N-acetylglucosamine <=> UDP-3-O-(3-hydroxytetradecanoyl)-D-glucosamine. UDP-3-O-(3-hydroxytetradecanoyl)-N-acetylglucosamine + H2O <=> UDP-3-O-(3-hydroxytetradecanoyl)-D-glucosamine + Acetate (R04587, EC 3.5.1.108). Catalysed by UDP-3-O-[3-hydroxymyristoyl] N-acetylglucosamine deacetylase: EHF44_07760.
Step 3: UDP-3-O-(3-hydroxytetradecanoyl)-D-glucosamine <=> UDP-2,3-bis(3-hydroxytetradecanoyl)glucosamine. UDP-3-O-(3-hydroxytetradecanoyl)-D-glucosamine + (3R)-3-Hydroxytetradecanoyl-[acyl-carrier protein] <=> UDP-2,3-bis(3-hydroxytetradecanoyl)glucosamine + Acyl-carrier protein (R04550, EC 2.3.1.191). Catalysed by UDP-3-O-[3-hydroxymyristoyl] glucosamine N-acyltransferase: lpxD (EHF44_13200).
Step 4: UDP-2,3-bis(3-hydroxytetradecanoyl)glucosamine <=> Lipid X. UDP-2,3-bis(3-hydroxytetradecanoyl)glucosamine + H2O <=> UMP + Lipid X (R04549, EC 3.6.1.54). Catalysed by UDP-2,3-diacylglucosamine hydrolase: EHF44_16565.
Step 5: UDP-2,3-bis(3-hydroxytetradecanoyl)glucosamine + Lipid X <=> Lipid A disaccharide. UDP-2,3-bis(3-hydroxytetradecanoyl)glucosamine + Lipid X <=> UDP + Lipid A disaccharide (R04606, EC 2.4.1.182). Catalysed by lipid-A-disaccharide synthase: EHF44_13215.
Step 6: Lipid A disaccharide <=> 2,3,2'3'-Tetrakis(3-hydroxytetradecanoyl)-D-glucosaminyl-1,6-beta-D-glucosamine 1,4'-bisphosphate. ATP + Lipid A disaccharide <=> ADP + 2,3,2'3'-Tetrakis(3-hydroxytetradecanoyl)-D-glucosaminyl-1,6-beta-D-glucosamine 1,4'-bisphosphate (R04657, EC 2.7.1.130). Catalysed by tetraacyldisaccharide 4'-kinase: EHF44_02755.
Step 7: 2,3,2'3'-Tetrakis(3-hydroxytetradecanoyl)-D-glucosaminyl-1,6-beta-D-glucosamine 1,4'-bisphosphate <=> 3-Deoxy-D-manno-octulosonyl-lipid IV(A). 2,3,2'3'-Tetrakis(3-hydroxytetradecanoyl)-D-glucosaminyl-1,6-beta-D-glucosamine 1,4'-bisphosphate + CMP-3-deoxy-D-manno-octulosonate <=> 3-Deoxy-D-manno-octulosonyl-lipid IV(A) + CMP (R04658, EC 2.4.99.12). Catalysed by 3-deoxy-D-manno-octulosonic-acid transferase: EHF44_09345.
Step 8: 3-Deoxy-D-manno-octulosonyl-lipid IV(A) <=> KDO2-lipid IVA. 3-Deoxy-D-manno-octulosonyl-lipid IV(A) + CMP-3-deoxy-D-manno-octulosonate <=> KDO2-lipid IVA + CMP (R05074, EC 2.4.99.13). Catalysed by 3-deoxy-D-manno-octulosonic-acid transferase: EHF44_09345.
Step 9: KDO2-lipid IVA <=> Lauroyl-KDO2-lipid IV(A). Dodecanoyl-[acyl-carrier protein] + KDO2-lipid IVA <=> Lauroyl-KDO2-lipid IV(A) + Acyl-carrier protein (R05146, EC 2.3.1.241). Catalysed by Kdo2-lipid IVA lauroyltransferase/acyltransferase: EHF44_04625, EHF44_04630.
Step 10: Lauroyl-KDO2-lipid IV(A) <=> KDO2-lipid A. Reaction R05075. No gene is listed for this step.

[Methionine biosynthesis, aspartate => homoserine => methionine (module M00017, partly present)]
Step 1: L-Aspartate <=> 4-Phospho-L-aspartate. Reaction R00480 (EHF44_16525), as in step 1 of module M00016.
Step 2: 4-Phospho-L-aspartate <=> L-Aspartate 4-semialdehyde. Reaction R02291 (asd), as in step 2 of module M00016.
Step 3: L-Aspartate 4-semialdehyde <=> L-Homoserine. Reaction R01773 (EHF44_12770), as in step 3 of module M00018. Alternatively: Reaction R01775 (EHF44_12770), as in step 3 of module M00018.
Step 4: L-Homoserine <=> O-Succinyl-L-homoserine. Succinyl-CoA + L-Homoserine <=> CoA + O-Succinyl-L-homoserine (R01777, EC 2.3.1.46). Catalysed by homoserine O-acetyltransferase/O-succinyltransferase: EHF44_04685.
Step 5: O-Succinyl-L-homoserine <=> L-Cystathionine. Reaction R03260. No gene is listed for this step.
Step 6: From the product of step 3: L-Homoserine <=> O-Phospho-L-homoserine. Reaction R01771 (EHF44_09885), as in step 4 of module M00018.
Step 7: O-Phospho-L-homoserine <=> L-Cystathionine. Reaction R13363. No gene is listed for this step.
Step 8: L-Cystathionine <=> L-Homocysteine. L-Cystathionine + H2O <=> L-Homocysteine + Ammonia + Pyruvate (R01286, EC 4.4.1.13). Catalysed by cysteine-S-conjugate beta-lyase: EHF44_15230, metC (EHF44_24255).
Step 9: L-Homocysteine <=> L-Methionine. 5-Methyltetrahydrofolate + L-Homocysteine <=> Tetrahydrofolate + L-Methionine (R00946, EC 2.1.1.13). Catalysed by 5-methyltetrahydrofolate--homocysteine methyltransferase: EHF44_04965, EHF44_04970. Alternatively: 5-Methyltetrahydropteroyltri-L-glutamate + L-Homocysteine <=> Tetrahydropteroyltri-L-glutamate + L-Methionine (R04405, EC 2.1.1.14). Catalysed by 5-methyltetrahydropteroyltriglutamate--homocysteine methyltransferase: EHF44_18280.

[Reductive citrate cycle (Arnon-Buchanan cycle) (module M00173, partly present)]
Step 1: Acetyl-CoA <=> Pyruvate. Reaction R01196 or R10866. No gene is listed for this step.
Step 2: Pyruvate <=> Phosphoenolpyruvate. ATP + Pyruvate + H2O <=> AMP + Phosphoenolpyruvate + Orthophosphate (R00199, EC 2.7.9.2). Catalysed by pyruvate, water dikinase: EHF44_13235.
Step 3: Phosphoenolpyruvate <=> Oxaloacetate. Orthophosphate + Oxaloacetate <=> H2O + Phosphoenolpyruvate + CO2 (R00345, EC 4.1.1.31). Catalysed by phosphoenolpyruvate carboxylase: EHF44_09115.
Step 4: Oxaloacetate <=> (S)-Malate. Reaction R00342 (EHF44_10925), as in step 10 of module M00009.
Step 5: (S)-Malate <=> Fumarate. Reaction R01082 (EHF44_11405, fumC), as in step 9 of module M00009.
Step 6: Fumarate <=> Succinate. Reaction R02164 (EHF44_10945, EHF44_10950, sdhC, sdhD), as in step 8 of module M00009.
Step 7: Succinate <=> Succinyl-CoA. Reaction R00405 (sucD, EHF44_03050, EHF44_18765), as in step 7 of module M00009.
Step 8: Succinyl-CoA <=> 2-Oxoglutarate. Reaction R01197. No gene is listed for this step.
Step 9: 2-Oxoglutarate <=> Isocitrate. Reaction R00267 (EHF44_08575, EHF44_22915), as in step 3 of module M00009.
Step 10: Isocitrate <=> cis-Aconitate. Reaction R01900 (acnA, acnB), as in step 2 of module M00009.
Step 11: cis-Aconitate <=> Citrate. Reaction R01325 (acnA, acnB), as in step 2 of module M00009.
Step 12: Citrate <=> (3S)-Citryl-CoA. Reaction R01322. No gene is listed for this step.
Step 13: (3S)-Citryl-CoA <=> Oxaloacetate + Acetyl-CoA. Reaction R00354. No gene is listed for this step.

[Photorespiration (module M00532, partly present)]
Step 1: D-Ribulose 1,5-bisphosphate <=> 2-Phosphoglycolate + 3-Phospho-D-glycerate. Reaction R03140. No gene is listed for this step.
Step 2: 2-Phosphoglycolate <=> Glycolate. 2-Phosphoglycolate + H2O <=> Glycolate + Orthophosphate (R01334, EC 3.1.3.18). Catalysed by phosphoglycolate phosphatase: gph (EHF44_07460), EHF44_11175.
Step 3: Glycolate + Oxygen <=> Glyoxylate + Hydrogen peroxide (R00475, EC 1.1.3.15). Catalysed by glycolate dehydrogenase FAD-linked subunit: EHF44_08430, EHF44_13940; glycolate dehydrogenase FAD-binding subunit: glcE (EHF44_08420), glcE (EHF44_13945); glycolate dehydrogenase iron-sulfur subunit: EHF44_08415, EHF44_13950.
Step 4: Hydrogen peroxide => Oxygen. 2 Hydrogen peroxide <=> Oxygen + 2 H2O (R00009, EC 1.11.1.6). Catalysed by catalase: EHF44_16025, EHF44_19990, EHF44_21030.
Step 5: From the product of step 3: Glyoxylate + L-Glutamate <=> 2-Oxoglutarate + Glycine. Glycine + 2-Oxoglutarate <=> Glyoxylate + L-Glutamate (R00372, EC 2.6.1.44, 2.6.1.-). Catalysed by alanine-glyoxylate transaminase / serine-glyoxylate transaminase / serine-pyruvate transaminase: EHF44_21185; 2-aminoadipate transaminase: EHF44_10835.
* Alternative to step 5: Glyoxylate <=> Glycine. L-Alanine + Glyoxylate <=> Pyruvate + Glycine (R00369, EC 2.6.1.44, 2.6.1.-). Catalysed by alanine-glyoxylate transaminase / serine-glyoxylate transaminase / serine-pyruvate transaminase: EHF44_21185; 2-aminoadipate transaminase: EHF44_10835.
Step 6: Glycine <=> L-Serine. 5,10-Methylenetetrahydrofolate + Glycine + H2O <=> Tetrahydrofolate + L-Serine (R00945, EC 2.1.2.1). Catalysed by glycine hydroxymethyltransferase: EHF44_09535.
Step 7: L-Serine + Glyoxylate <=> Hydroxypyruvate + Glycine (R00588, EC 2.6.1.45). Catalysed by alanine-glyoxylate transaminase / serine-glyoxylate transaminase / serine-pyruvate transaminase: EHF44_21185.
Step 8: Hydroxypyruvate <=> D-Glycerate. D-Glycerate + NAD+ <=> Hydroxypyruvate + NADH + H+ (R01388, EC 1.1.1.81). Catalysed by glyoxylate/hydroxypyruvate/2-ketogluconate reductase: EHF44_11135; glyoxylate/hydroxypyruvate reductase: EHF44_04810. Alternatively: D-Glycerate + NADP+ <=> Hydroxypyruvate + NADPH + H+ (R01392, EC 1.1.1.79, 1.1.1.81). Catalysed by glyoxylate/hydroxypyruvate/2-ketogluconate reductase: EHF44_11135; glyoxylate/hydroxypyruvate reductase: EHF44_04810.
Step 9: D-Glycerate <=> 3-Phospho-D-glycerate. Reaction R01514. No gene is listed for this step.
Step 10: From the product of step 7: Glycine <=> Ammonia. Reaction R01221 (gcvP, lpdA, EHF44_24860, gcvT, gcvH), as in step 4 of module M00621.

[Pimeloyl-ACP biosynthesis, BioC-BioH pathway, malonyl-ACP => pimeloyl-ACP (module M00572, partly present)]
Step 1: Malonyl-[acyl-carrier protein] <=> Malonyl-[acp] methyl ester. S-Adenosyl-L-methionine + Malonyl-[acyl-carrier protein] <=> S-Adenosyl-L-homocysteine + Malonyl-[acp] methyl ester (R09543, EC 2.1.1.197). Catalysed by malonyl-CoA O-methyltransferase: EHF44_04085.
Step 2: Malonyl-[acp] methyl ester <=> 3-Ketoglutaryl-[acp] methyl ester. Malonyl-[acp] methyl ester + Malonyl-[acyl-carrier protein] <=> 3-Ketoglutaryl-[acp] methyl ester + CO2 + Acyl-carrier protein (R10115, EC 2.3.1.179, 2.3.1.41). Catalysed by 3-oxoacyl-[acyl-carrier-protein] synthase I: EHF44_18640; 3-oxoacyl-[acyl-carrier-protein] synthase II: fabF, EHF44_18625.
Step 3: 3-Ketoglutaryl-[acp] methyl ester <=> 3-Hydroxyglutaryl-[acp] methyl ester. 3-Ketoglutaryl-[acp] methyl ester + NADPH + H+ <=> 3-Hydroxyglutaryl-[acp] methyl ester + NADP+ (R10116, EC 1.1.1.100). Catalysed by 3-oxoacyl-[acyl-carrier protein] reductase: EHF44_01705, EHF44_02255, fabG, EHF44_14070, EHF44_16000, EHF44_20555, EHF44_25960.
Step 4: 3-Hydroxyglutaryl-[acp] methyl ester <=> Enoylglutaryl-[acp] methyl ester. 3-Hydroxyglutaryl-[acp] methyl ester <=> Enoylglutaryl-[acp] methyl ester + H2O (R10117, EC 4.2.1.59). Catalysed by 3-hydroxyacyl-[acyl-carrier-protein] dehydratase: EHF44_13205.
Step 5: Enoylglutaryl-[acp] methyl ester <=> Glutaryl-[acp] methyl ester. Enoylglutaryl-[acp] methyl ester + NADPH + H+ <=> Glutaryl-[acp] methyl ester + NADP+ (R10118, EC 1.3.1.10). Catalysed by enoyl-[acyl-carrier protein] reductase I: fabI.
Step 6: Glutaryl-[acp] methyl ester <=> 3-Ketopimeloyl-[acp] methyl ester. Glutaryl-[acp] methyl ester + Malonyl-[acyl-carrier protein] <=> 3-Ketopimeloyl-[acp] methyl ester + CO2 + Acyl-carrier protein (R10119, EC 2.3.1.179, 2.3.1.41). Catalysed by 3-oxoacyl-[acyl-carrier-protein] synthase I: EHF44_18640; 3-oxoacyl-[acyl-carrier-protein] synthase II: fabF, EHF44_18625.
Step 7: 3-Ketopimeloyl-[acp] methyl ester <=> 3-Hydroxypimeloyl-[acp] methyl ester. 3-Ketopimeloyl-[acp] methyl ester + NADPH + H+ <=> 3-Hydroxypimeloyl-[acp] methyl ester + NADP+ (R10120, EC 1.1.1.100). Catalysed by 3-oxoacyl-[acyl-carrier protein] reductase: EHF44_01705, EHF44_02255, fabG, EHF44_14070, EHF44_16000, EHF44_20555, EHF44_25960.
Step 8: 3-Hydroxypimeloyl-[acp] methyl ester <=> Enoylpimeloyl-[acp] methyl ester. 3-Hydroxypimeloyl-[acp] methyl ester <=> Enoylpimeloyl-[acp] methyl ester + H2O (R10121, EC 4.2.1.59). Catalysed by 3-hydroxyacyl-[acyl-carrier-protein] dehydratase: EHF44_13205.
Step 9: Enoylpimeloyl-[acp] methyl ester <=> Pimeloyl-[acyl-carrier protein] methyl ester. Enoylpimeloyl-[acp] methyl ester + NADPH + H+ <=> Pimeloyl-[acyl-carrier protein] methyl ester + NADP+ (R10122, EC 1.3.1.10). Catalysed by enoyl-[acyl-carrier protein] reductase I: fabI.
Step 10: Pimeloyl-[acyl-carrier protein] methyl ester <=> Pimeloyl-[acyl-carrier protein]. Reaction R09725. No gene is listed for this step.

[Riboflavin biosynthesis, plants and bacteria, GTP => riboflavin/FMN/FAD (module M00125, partly present)]
Step 1: GTP <=> 2,5-Diamino-6-(5-phospho-D-ribosylamino)pyrimidin-4(3H)-one. GTP + 4 H2O <=> Formate + 2,5-Diamino-6-(5-phospho-D-ribosylamino)pyrimidin-4(3H)-one + 2 Orthophosphate (R00425, EC 3.5.4.25). Catalysed by GTP cyclohydrolase II: ribA (EHF44_04470); 3,4-dihydroxy 2-butanone 4-phosphate synthase / GTP cyclohydrolase II: ribB (EHF44_09450).
Step 2: 2,5-Diamino-6-(5-phospho-D-ribosylamino)pyrimidin-4(3H)-one <=> 5-Amino-6-(5'-phosphoribosylamino)uracil. 2,5-Diamino-6-(5-phospho-D-ribosylamino)pyrimidin-4(3H)-one + H2O <=> 5-Amino-6-(5'-phosphoribosylamino)uracil + Ammonia (R03459, EC 3.5.4.26). Catalysed by diaminohydroxyphosphoribosylaminopyrimidine deaminase / 5-amino-6-(5-phosphoribosylamino)uracil reductase: ribD (EHF44_09465).
Step 3: 5-Amino-6-(5'-phosphoribosylamino)uracil <=> 5-Amino-6-(5'-phospho-D-ribitylamino)uracil. 5-Amino-6-(5'-phospho-D-ribitylamino)uracil + NADP+ <=> 5-Amino-6-(5'-phosphoribosylamino)uracil + NADPH + H+ (R03458, EC 1.1.1.193). Catalysed by diaminohydroxyphosphoribosylaminopyrimidine deaminase / 5-amino-6-(5-phosphoribosylamino)uracil reductase: ribD.
Step 4: 5-Amino-6-(5'-phospho-D-ribitylamino)uracil <=> 5-Amino-6-(1-D-ribitylamino)uracil. Reaction R07280. No gene is listed for this step.
Step 5: New starting compound: D-Ribulose 5-phosphate <=> L-3,4-Dihydroxybutan-2-one 4-phosphate. D-Ribulose 5-phosphate <=> L-3,4-Dihydroxybutan-2-one 4-phosphate + Formate (R07281, EC 4.1.99.12). Catalysed by 3,4-dihydroxy 2-butanone 4-phosphate synthase: ribB (EHF44_25485); 3,4-dihydroxy 2-butanone 4-phosphate synthase / GTP cyclohydrolase II: ribB.
Step 6: 5-Amino-6-(1-D-ribitylamino)uracil + L-3,4-Dihydroxybutan-2-one 4-phosphate <=> 6,7-Dimethyl-8-(D-ribityl)lumazine. 5-Amino-6-(1-D-ribitylamino)uracil + L-3,4-Dihydroxybutan-2-one 4-phosphate <=> 6,7-Dimethyl-8-(D-ribityl)lumazine + 2 H2O + Orthophosphate (R04457, EC 2.5.1.78). Catalysed by 6,7-dimethyl-8-ribityllumazine synthase: EHF44_09445.
Step 7: 6,7-Dimethyl-8-(D-ribityl)lumazine <=> Riboflavin. 2 6,7-Dimethyl-8-(D-ribityl)lumazine <=> Riboflavin + 5-Amino-6-(1-D-ribitylamino)uracil (R00066, EC 2.5.1.9). Catalysed by riboflavin synthase: EHF44_09460.
Step 8: Riboflavin <=> FMN. ATP + Riboflavin <=> ADP + FMN (R00549, EC 2.7.1.26). Catalysed by riboflavin kinase / FMN adenylyltransferase: EHF44_08630.
Step 9: FMN <=> FAD. ATP + FMN <=> Diphosphate + FAD (R00161, EC 2.7.7.2). Catalysed by riboflavin kinase / FMN adenylyltransferase: EHF44_08630.

[Ubiquinone biosynthesis, prokaryotes, chorismate (+ polyprenyl-PP) => ubiquinol (module M00117, partly present)]
Step 1: Chorismate <=> 4-Hydroxybenzoate. Reaction R01302 (EHF44_08075), as in step 1 of module M00989.
Step 2: 4-Hydroxybenzoate + all-trans-Polyprenyl diphosphate <=> 4-Hydroxy-3-polyprenylbenzoate. Reaction R05000 (EHF44_08365), as in step 2 of module M00989.
Step 3: 4-Hydroxy-3-polyprenylbenzoate <=> 2-Polyprenylphenol. Reaction R04985 (EHF44_09425, EHF44_07325), as in step 3 of module M00989.
Step 4: 2-Polyprenylphenol <=> 2-Polyprenyl-6-hydroxyphenol. Reaction R08768. No gene is listed for this step.
Step 5: 2-Polyprenyl-6-hydroxyphenol <=> 2-Polyprenyl-6-methoxyphenol. Reaction R08769 (ubiG), as in step 5 of module M00989.
Step 6: 2-Polyprenyl-6-methoxyphenol <=> 2-Methoxy-6-all-trans-polyprenyl-1,4-benzoquinol. 2-Polyprenyl-6-methoxyphenol + Oxygen <=> 2-Methoxy-6-all-trans-polyprenyl-1,4-benzoquinol + H2O (R12658, EC 1.14.13.-). Catalysed by 2-octaprenyl-6-methoxyphenol hydroxylase: EHF44_03240.
Step 7: 2-Methoxy-6-all-trans-polyprenyl-1,4-benzoquinol <=> 5-Methoxy-2-methyl-3-(all-trans-polyprenyl)benzene-1,4-diol. Reaction R09737 (ubiE), as in step 7 of module M00989.
Step 8: 5-Methoxy-2-methyl-3-(all-trans-polyprenyl)benzene-1,4-diol <=> 3-Demethylubiquinol. 5-Methoxy-2-methyl-3-(all-trans-polyprenyl)benzene-1,4-diol + Reduced acceptor + Oxygen <=> 3-Demethylubiquinol + Acceptor + H2O (R12067, EC 1.14.99.60). Catalysed by 3-demethoxyubiquinol 3-hydroxylase: coq7 (EHF44_07675).
Step 9: 3-Demethylubiquinol <=> Ubiquinol. Reaction R12657 (ubiG), as in step 9 of module M00989.

[C5 isoprenoid biosynthesis, non-mevalonate pathway (module M00096, partly present)]
Step 1: D-Glyceraldehyde 3-phosphate + Pyruvate <=> 1-Deoxy-D-xylulose 5-phosphate. Pyruvate + D-Glyceraldehyde 3-phosphate <=> 1-Deoxy-D-xylulose 5-phosphate + CO2 (R05636, EC 2.2.1.7). Catalysed by 1-deoxy-D-xylulose-5-phosphate synthase: EHF44_09945.
Step 2: 1-Deoxy-D-xylulose 5-phosphate <=> 2-C-Methyl-D-erythritol 4-phosphate. 2-C-Methyl-D-erythritol 4-phosphate + NADP+ <=> 1-Deoxy-D-xylulose 5-phosphate + NADPH + H+ (R05688, EC 1.1.1.267). Catalysed by 1-deoxy-D-xylulose-5-phosphate reductoisomerase: EHF44_13180.
Step 3: 2-C-Methyl-D-erythritol 4-phosphate <=> 4-(Cytidine 5'-diphospho)-2-C-methyl-D-erythritol. 2-C-Methyl-D-erythritol 4-phosphate + CTP <=> 4-(Cytidine 5'-diphospho)-2-C-methyl-D-erythritol + Diphosphate (R05633, EC 2.7.7.60). Catalysed by 2-C-methyl-D-erythritol 4-phosphate cytidylyltransferase: EHF44_15195.
Step 4: 4-(Cytidine 5'-diphospho)-2-C-methyl-D-erythritol <=> 2-Phospho-4-(cytidine 5'-diphospho)-2-C-methyl-D-erythritol. 4-(Cytidine 5'-diphospho)-2-C-methyl-D-erythritol + ATP <=> 2-Phospho-4-(cytidine 5'-diphospho)-2-C-methyl-D-erythritol + ADP (R05634, EC 2.7.1.148). Catalysed by 4-diphosphocytidyl-2-C-methyl-D-erythritol kinase: EHF44_03920.
Step 5: 2-Phospho-4-(cytidine 5'-diphospho)-2-C-methyl-D-erythritol <=> 2-C-Methyl-D-erythritol 2,4-cyclodiphosphate. 2-Phospho-4-(cytidine 5'-diphospho)-2-C-methyl-D-erythritol <=> 2-C-Methyl-D-erythritol 2,4-cyclodiphosphate + CMP (R05637, EC 4.6.1.12). Catalysed by 2-C-methyl-D-erythritol 2,4-cyclodiphosphate synthase: EHF44_15190.
Step 6: 2-C-Methyl-D-erythritol 2,4-cyclodiphosphate <=> 1-Hydroxy-2-methyl-2-butenyl 4-diphosphate. 2-C-Methyl-D-erythritol 2,4-cyclodiphosphate + 2 Reduced ferredoxin <=> 1-Hydroxy-2-methyl-2-butenyl 4-diphosphate + H2O + 2 Oxidized ferredoxin (R08689, EC 1.17.7.1). Catalysed by (E)-4-hydroxy-3-methylbut-2-enyl-diphosphate synthase: EHF44_12195. Alternatively: 1-Hydroxy-2-methyl-2-butenyl 4-diphosphate + H2O + Oxidized flavodoxin <=> 2-C-Methyl-D-erythritol 2,4-cyclodiphosphate + Reduced flavodoxin (R10859, EC 1.17.7.3). Catalysed by (E)-4-hydroxy-3-methylbut-2-enyl-diphosphate synthase: EHF44_12195.
Step 7: 1-Hydroxy-2-methyl-2-butenyl 4-diphosphate <=> Isopentenyl diphosphate. 1-Hydroxy-2-methyl-2-butenyl 4-diphosphate + 2 Reduced ferredoxin + 2 H+ <=> Isopentenyl diphosphate + 2 Oxidized ferredoxin + H2O (R05884, EC 1.17.7.4). Catalysed by 4-hydroxy-3-methylbut-2-en-1-yl diphosphate reductase: EHF44_08695, EHF44_19170.
Step 8: Isopentenyl diphosphate <=> Dimethylallyl diphosphate. Reaction R01123. No gene is listed for this step.

[Phenylacetate degradation, phenylaxetate => acetyl-CoA/succinyl-CoA (module M00878, partly present)]
Step 1: Phenylacetic acid <=> Phenylacetyl-CoA. ATP + Phenylacetic acid + CoA <=> AMP + Diphosphate + Phenylacetyl-CoA (R02539, EC 6.2.1.30). Catalysed by phenylacetate-CoA ligase: paaF (EHF44_07550).
Step 2: Phenylacetyl-CoA <=> 2-(1,2-Epoxy-1,2-dihydrophenyl)acetyl-CoA. Phenylacetyl-CoA + Oxygen + NADPH + H+ <=> 2-(1,2-Epoxy-1,2-dihydrophenyl)acetyl-CoA + H2O + NADP+ (R09838, EC 1.14.13.149). Catalysed by ring-1,2-phenylacetyl-CoA epoxidase subunit PaaA: EHF44_06525; ring-1,2-phenylacetyl-CoA epoxidase subunit PaaB: EHF44_06520; ring-1,2-phenylacetyl-CoA epoxidase subunit PaaC: paaI (EHF44_06515); ring-1,2-phenylacetyl-CoA epoxidase subunit PaaD: paaJ (EHF44_06510); ring-1,2-phenylacetyl-CoA epoxidase subunit PaaE: paaK (EHF44_06505).
Step 3: 2-(1,2-Epoxy-1,2-dihydrophenyl)acetyl-CoA <=> 2-Oxepin-2(3H)-ylideneacetyl-CoA (R09837, EC 5.3.3.18). Catalysed by 2-(1,2-epoxy-1,2-dihydrophenyl)acetyl-CoA isomerase: EHF44_07560, EHF44_19365.
Step 4: 2-Oxepin-2(3H)-ylideneacetyl-CoA <=> 3-Oxo-5,6-dehydrosuberyl-CoA semialdehyde. Reaction R09836. No gene is listed for this step.
Step 5: 3-Oxo-5,6-dehydrosuberyl-CoA semialdehyde <=> 3-Oxo-5,6-dehydrosuberyl-CoA. Reaction R09820. No gene is listed for this step.
Step 6: 3-Oxo-5,6-dehydrosuberyl-CoA <=> 5-Carboxy-2-pentenoyl-CoA. 3-Oxo-5,6-dehydrosuberyl-CoA + CoA <=> 5-Carboxy-2-pentenoyl-CoA + Acetyl-CoA (R09839, EC 2.3.1.223). Catalysed by 2-(1,2-epoxy-1,2-dihydrophenyl)acetyl-CoA isomerase: EHF44_07560, EHF44_19365.
